UDP-N-acetyl-D-glucosamine biosynthesis I in an organism or community that the file does not name
Subsystem of filtered-Reactions.tbl (DriesClose/Validation-PaRMMoSaHN), a genome-scale metabolic model of an organism or community that the file does not name. It holds 9 reactions and 4 genes.

reaction | equation | compartment | EC | gene rule | PMID
D-glucose-6-phosphate aldose-ketose-isomerase | D-glucose-6-phosphate ⇌ D-fructose-6-phosphate | cytosol | 5.3.1.9 | BCPNCO_13750 | -
L-glutamine:D-fructose-6-phosphate isomerase (deaminating) | L-Glutamine + D-fructose-6-phosphate ⇌ L-Glutamate + D-Glucosamine phosphate | cytosol | 2.6.1.16, 5.3.1.19 | BCPNCO_00925 | -
L-glutamine:D-fructose-6-phosphate isomerase (deaminating) | L-Glutamine + 6-O-phosphonato-beta-D-fructofuranose ⇌ L-Glutamate + D-Glucosamine phosphate | cytosol | 2.6.1.16, 5.3.1.19 | BCPNCO_00925 | -
D-Glucosamine 1-phosphate 1,6-phosphomutase | D-Glucosamine1-phosphate ⇌ D-Glucosamine phosphate | cytosol | 5.4.2.10 | BCPNCO_02660 | -
beta-D-Glucose 6-phosphate ketol-isomerase | beta-D-Glucose 6-phosphate ⇌ D-fructose-6-phosphate | cytosol | 5.3.1.9 | BCPNCO_13750 | -
alpha-D-Glucose 6-phosphate ketol-isomerase | D-glucose-6-phosphate ⇌ beta-D-Glucose 6-phosphate | cytosol | 5.3.1.9 | BCPNCO_13750 | -
Acetyl-CoA:D-glucosamine-1-phosphate N-acetyltransferase | Acetyl-CoA + D-Glucosamine1-phosphate → H+ + CoA + N-Acetyl-D-glucosamine1-phosphate | cytosol | 2.3.1.157 | BCPNCO_16470 | -
UTP:N-acetyl-alpha-D-glucosamine-1-phosphate uridylyltransferase | UTP + N-Acetyl-D-glucosamine1-phosphate ⇌ PPi + UDP-N-acetylglucosamine | cytosol | 2.7.7.23 | BCPNCO_16470 | -
alpha-D-Glucose 6-phosphate ketol-isomerase | 6-O-phosphonato-alpha-D-glucopyranose ⇌ 6-O-phosphonato-beta-D-fructofuranose | cytosol | 5.3.1.9 | BCPNCO_13750 | -